Streptomycin biosynthesis in Paracoccus denitrificans
Subsystem of Paracoccus_seperateNitrification_completeMedia (Riemer1818/cattlelyst_models_2021), a genome-scale metabolic model of Paracoccus denitrificans. It holds 8 reactions and 10 genes.
The model file names no subsystems; reactions are grouped by the subsystem or pathway that their identifiers have in BiGG, VMH, KEGG or MetaCyc, so a group may be only a fragment of its pathway.

reaction | equation | compartment | EC | gene rule | PMID
dTTP:alpha-D-glucose-1-phosphate thymidylyltransferase | Glucose-1-phosphate + TTP ⇌ PPi + dTDPglucose | cytosol_0 | 2.7.7.24 | fig|266.10.peg.4545 | -
dTDPglucose 4,6-hydro-lyase | dTDPglucose → H2O + dTDP-4-oxo-6-deoxy-D-glucose | cytosol_0 | 4.2.1.46 | fig|266.10.peg.4543 | -
dTDP-4-dehydro-6-deoxy-D-glucose 3,5-epimerase | dTDP-4-oxo-6-deoxy-D-glucose ⇌ dTDP-4-oxo-L-rhamnose | cytosol_0 | 5.1.3.13 | fig|266.10.peg.4542 | -
dTDP-6-deoxy-L-mannose:NADP+ 4-oxidoreductase | NADP + dTDP-rhamnose ⇌ NADPH + H+ + dTDP-4-oxo-L-rhamnose | cytosol_0 | 1.1.1.133 | fig|266.10.peg.4544 or fig|266.10.peg.4544 | -
1D 1 Guanidino 3 amino 1 3 dideoxy scyllo inositol pyruvate aminotransferase | Pyruvate + 1D-1-Guanidino-3-amino-1,3-dideoxy-scyllo-inositol ⇌ L-Alanine + 1D-1-Guanidino-1-deoxy-3-dehydro-scyllo-inositol | cytosol_0 | 2.6.1.56 | fig|266.10.peg.2152 | -
1D myo Inositol 3 phosphate phosphohydrolase | H2O + Inositol 3-phosphate → Phosphate + L-Inositol | cytosol_0 | 3.1.3.25 | fig|266.10.peg.4871 or fig|266.10.peg.4257 | -
myo-Inositol:NAD+ 2-oxidoreductase | NAD + L-Inositol ⇌ NADH + H+ + 2-Inosose | cytosol_0 | 1.1.1.18 | fig|266.10.peg.3920 or fig|266.10.peg.3918 | -
ATP:D-glucose 6-phosphotransferase | ATP + D-Glucose ⇌ ADP + H+ + D-glucose-6-phosphate | cytosol_0 | 2.7.1.1, 2.7.1.2 | fig|266.10.peg.1082 | -